SRR9274688.asm1 (Gibbons-Lab/2021_microbiome_course_data): Reactions with no subsystem
Organism: an organism or community that the file does not name
43 reactions and 33 genes.

- NADH + Phenylacetaldehyde <-> NAD+ + Phenylethyl alcohol in the cytosol. Aryl alcohol dehydrogenase, encoded by k141_190_1.
- 3'-Phosphoadenylylselenate + Reduced thioredoxin -> 2 H+ + Adenosine 3',5'-bisphosphate + Selenite + Oxidized thioredoxin in the cytosol. Phosphoadenylyl selenate reductase  thioredoxin, encoded by k141_195_75 or k141_93_14.
- 5-amino-1-(5-phospho-D-ribosyl)imidazole + S-Adenosyl-L-methionine -> 4-Amino-2-methyl-5-phosphomethylpyrimidine + Carbon monoxide + 5'-Deoxyadenosine + Formate + H+ + L-Methionine in the cytosol. Phosphomethylpyrimidine synthase, encoded by k141_206_63.
- 4-Amino-2-methyl-5-phosphomethylpyrimidine + ATP -> 2-Methyl-4-amino-5-hydroxymethylpyrimidine diphosphate + ADP + H+ in the cytosol. 4-amino-5-hydroxymethyl-2-methylpyrimidine 5-phosphotransferase (ATP), no gene assigned.
- 0.000223 10-Formyltetrahydrofolate + 0.513689 L-Alanine + 0.000223 S-Adenosyl-L-methionine + 0.295792 L-Arginine + 0.241055 L-Asparagine + 0.241055 L-Aspartate + 54.1248 ATP + 0.005205 Calcium + 0.005205 Chloride + 0.000576 CoA + 0.0001 Co2+ + 0.133508 CTP + 0.000709 Copper + 0.09158 L-Cysteine + 0.026166 DATP + 0.027017 DCTP + 0.027017 DGTP + 0.026166 DTTP + 0.000223 FAD + 0.006715 Fe2+ + 0.007808 Iron (Fe3+) + 0.26316 L-Glutamine + 0.26316 L-Glutamate + 0.612638 Glycine + 0.215096 GTP + 48.6015 H2O + 0.094738 L-Histidine + 0.290529 L-Isoleucine + 0.195193 Potassium + 0.450531 L-Leucine + 0.343161 L-Lysine + 0.153686 L-Methionine + 0.008675 Magnesium + 0.000223 5,10-Methylenetetrahydrofolate + 0.000691 Manganese + 0.0001 Menaquinol 8 + 0.001831 NAD+ + 0.000447 NADP+ + 0.185265 L-Phenylalanine + 0.221055 L-Proline + 0.000223 Pyridoxal 5'-phosphate + 0.000223 Riboflavin C17H20N4O6 + 0.215792 L-Serine + 0.004338 Sulfate + 0.000223 5,6,7,8-Tetrahydrofolate + 0.000223 Thiamine diphosphate + 0.253687 L-Threonine + 0.056843 L-Tryptophan + 0.137896 L-Tyrosine + 0.1 Undecaprenyl-diphospho-N-acetylmuramoyl-(N-acetylglucosamine)-L-ala-D-glu-meso-2,6-diaminopimeloyl-D-ala-D-ala + 0.144104 UTP + 0.423162 L-Valine + 0.000341 Zinc -> 53.95 ADP + 53.95 H+ + 53.9457 Phosphate + 0.773903 Diphosphate in the cytosol. Biomass reaction, no gene assigned.
- Chorismate + Ammonia -> Anthranilate + H2O + Pyruvate in the cytosol. Anthranilate synthase (NH3), encoded by k141_137_36 and k141_137_37.
- 2 H+ + Pyruvate + Thiamine diphosphate -> 2-(alpha-Hydroxyethyl)thiamine diphosphate + CO2 in the cytosol. Pyruvate acetaldehydetransferase (decarboxylating), encoded by k141_178_13 and k141_220_35.
- 2-(alpha-Hydroxyethyl)thiamine diphosphate + 2-Oxobutanoate -> (S)-2-Aceto-2-hydroxybutanoate + H+ + Thiamine diphosphate in the cytosol. 2-aceto-2-hydroxybutanoate synthase, encoded by k141_178_13 and k141_220_35.
- 2-(alpha-Hydroxyethyl)thiamine diphosphate <-> Acetaldehyde + Thiamine diphosphate in the cytosol. PDC, no gene assigned.
- 2-(alpha-Hydroxyethyl)thiamine diphosphate + Pyruvate -> (S)-2-Acetolactate + H+ + Thiamine diphosphate in the cytosol. Acetolactate synthase, encoded by k141_178_13 and k141_220_35.
- 2 H+ + NADH + Ammonia + Pyruvate -> L-Alanine + H2O + NAD+ in the cytosol. L-alanine dehydrogenase, encoded by k141_142_42.
- L-Aspartate + H2O + O2 -> Hydrogen peroxide + H+ + Ammonia + Oxaloacetate in the cytosol. L-aspartate oxidase (deaminating; oxaloacetate), encoded by k141_92_20.
- ATP + Ammonia + UTP -> ADP + CTP + H+ + Phosphate in the cytosol. CTP synthase (NH3), encoded by k141_239_47.
- N2-Formyl-N1-(5-phospho-D-ribosyl)glycinamide + 2 H+ + 5,6,7,8-Tetrahydrofolate -> N1-(5-Phospho-D-ribosyl)glycinamide + H2O + 5,10-Methenyltetrahydrofolate in the cytosol. FGFT, encoded by k141_231_27 or k141_83_14.
- Flavodoxin (oxidized) - obsolete + H+ + NADPH -> Flavodoxin (reduced) - obsolete + NADP+ in the cytosol. Flavodoxin reductase (NADPH) (EC 1.19.1.1), encoded by k141_137_51 or k141_282_1. KEGG R11485; MetaNetX MNXR99598.
- D-Galactose <-> Alpha D galactose in the cytosol. Aldose 1 epimerase, encoded by k141_33_32.
- Alpha D galactose + ATP -> ADP + Alpha-D-Galactose 1-phosphate + H+ in the cytosol. Galactokinase, encoded by k141_33_34.
- ATP + L-Glutamate + Ammonia -> ADP + L-Glutamine + Phosphate in the cytosol. Glutamine synthetase, encoded by k141_137_26 or k141_268_12.
- ATP + L-Glutamate + TRNA (Glu) -> AMP + L-Glutamyl-tRNA(Glu) + Diphosphate in the cytosol. Glutamyl tRNA synthetase, encoded by k141_237_3.
- L-Histidinol + NAD+ -> 2 H+ + L-Histidinal + NADH in the cytosol. Histidinol dehydrogenase, encoded by k141_105_26.
- H2O + L-Histidinal + NAD+ -> H+ + L-Histidine + NADH in the cytosol. Histidinal dehydrogenase, encoded by k141_105_26.
- 2-C-methyl-D-erythritol 2,4-cyclodiphosphate + 2 Reduced ferredoxin + H+ -> 2 Oxidized ferredoxin + 1-hydroxy-2-methyl-2-(E)-butenyl 4-diphosphate + H2O in the cytosol. 2C-methyl-D-erythritol 2,4 cyclodiphosphate dehydratase (FRDX), encoded by k141_248_19.
- Hydrogen peroxide + H+ + NADH -> 2 H2O + NAD+ in the cytosol. NADH peroxidase (EC 1.11.1.1), encoded by k141_114_12 or (k141_276_13 and k141_276_14). Rhea 18509, 18510; KEGG R00090; MetaNetX MNXR101879.
- H+ + NADH + O2 -> Hydrogen peroxide + NAD+ in the cytosol. NADH oxidase (EC 1.6.3.1, 1.6.3.3), encoded by k141_114_12. Rhea 11264, 11265; KEGG R07171; MetaNetX MNXR102010.
- H+ + O-Succinylbenzoyl-CoA -> 1,4-Dihydroxy-2-naphthoyl-CoA + H2O in the cytosol. Naphthoate synthase a, encoded by k141_275_35.
- 1,4-Dihydroxy-2-naphthoyl-CoA + H2O -> CoA + 1,4-Dihydroxy-2-naphthoate + H+ in the cytosol. Naphthoate synthase b, no gene assigned.
- NAD+ + O-Phospho-4-hydroxy-L-threonine -> 2-Amino-3-oxo-4-phosphonooxybutyrate + H+ + NADH in the cytosol. Pyrodoxine-5-phosphate synthase a, encoded by k141_184_27.
- 2-Amino-3-oxo-4-phosphonooxybutyrate + H+ -> 3-Amino-2-oxopropyl phosphate + CO2 in the cytosol. Pyrodoxine-5-phosphate synthase b, no gene assigned.
- 3-Amino-2-oxopropyl phosphate + 1-deoxy-D-xylulose 5-phosphate <-> 2 H2O + H+ + Pyridoxine 5'-phosphate + Phosphate in the cytosol. Pyrodoxine-5-phosphate synthase c, encoded by k141_110_62.
- Farnesyl diphosphate + 4 Isopentenyl diphosphate -> All-trans-Heptaprenyl diphosphate + 4 Diphosphate in the cytosol. Prenyl transferase, encoded by k141_22_18.
- C'-(3-Indolyl)-glycerol 3-phosphate -> Glyceraldehyde 3-phosphate + Indole in the cytosol. Tryptophan synthase, encoded by k141_137_35 and k141_137_41.
- Indole + L-Serine <-> H2O + L-Tryptophan in the cytosol. Tryptophan synthase, encoded by k141_137_35 and k141_137_41.
- Indolepyruvate + L-Phenylalanine <-> Phenylpyruvate + L-Tryptophan in the cytosol. Aromatic amino acid aminotransferase phenylalanine, encoded by k141_58_25.
- 4-Methyl-2-oxopentanoate + L-Phenylalanine <-> L-Leucine + Phenylpyruvate in the cytosol. Aromatic amino acid aminotransferase phenylalanine, encoded by k141_58_25.
- 4-Methyl-2-oxopentanoate + L-Tryptophan <-> Indolepyruvate + L-Leucine in the cytosol. Aromatic amino acid aminotransferase tryptophan, encoded by k141_58_25.
- (S)-3-Methyl-2-oxopentanoate + L-Tryptophan <-> L-Isoleucine + Indolepyruvate in the cytosol. Aromatic amino acid aminotransferase tryptophan, encoded by k141_58_25.
- (S)-3-Methyl-2-oxopentanoate + L-Phenylalanine <-> L-Isoleucine + Phenylpyruvate in the cytosol. Aromatic amino acid aminotransferase phenylalanine, encoded by k141_58_25.
- (S)-3-Methyl-2-oxopentanoate + L-Tyrosine <-> 3-(4-Hydroxyphenyl)pyruvate + L-Isoleucine in the cytosol. Aromatic amino acid aminotransferase tyrosine, encoded by k141_58_25.
- 4-Methyl-2-oxopentanoate + L-Tyrosine <-> 3-(4-Hydroxyphenyl)pyruvate + L-Leucine in the cytosol. Aromatic amino acid aminotransferase tyrosine, encoded by k141_58_25.
- Phenylpyruvate + L-Tyrosine <-> 3-(4-Hydroxyphenyl)pyruvate + L-Phenylalanine in the cytosol. Aromatic amino acid aminotransferase tyrosine, encoded by k141_58_25.
- Indolepyruvate + L-Tyrosine <-> 3-(4-Hydroxyphenyl)pyruvate + L-Tryptophan in the cytosol. Aromatic amino acid aminotransferase tyrosine, encoded by k141_58_25.
- Glyoxylate + 2 H+ + NADH + Ammonia -> Glycine + H2O + NAD+ in the cytosol. Glycine oxidoreductase (NADH), encoded by k141_142_42.
- Glycine + H2O + O2 -> Glyoxylate + Hydrogen peroxide + H+ + Ammonia in the cytosol. Glycine oxidase, encoded by k141_206_62.

Genes: k141_190_1, k141_178_13, k141_220_35, k141_195_75, k141_93_14, k141_206_63, k141_142_42, k141_137_36, k141_137_37, k141_92_20, k141_239_47, k141_231_27, k141_83_14, k141_137_51, k141_282_1, k141_33_34, k141_33_32, k141_137_26, k141_268_12, k141_237_3, k141_206_62, k141_105_26, k141_248_19, k141_114_12, k141_276_13, k141_276_14, k141_275_35, k141_184_27, k141_110_62, k141_22_18, k141_137_35, k141_137_41, k141_58_25